L-isoleucine biosynthesis I (from threonine) in Clostridium sp. HGF2
Subsystem of Generated by homology with MetaCyc database (JunGeng/Microbiota-D3), a genome-scale metabolic model of Clostridium sp. HGF2. It holds 5 reactions and 9 genes.

reaction | equation | compartment | EC | gene rule | PMID
RXN-15123: 2-iminobutanoate deaminase | 2-iminobutanoate + H+ + H2O → 2-oxobutanoate + ammonium | system | 3.5.99.10 | WP_002608692.1 or WP_002608775.1 | -
ACETOOHBUTSYN-RXN: (S)-2-aceto-2-hydroxybutanoate synthase;acetohydroxybutanoate synthase;pyruvate:2-oxobutanoate acetaldehydetransferase (decarboxylating) | 2-oxobutanoate + H+ + pyruvate → (S)-2-aceto-2-hydroxybutanoate + CO2 | system | 2.2.1.6 | WP_002606390.1 or WP_002608707.1 or WP_008816313.1 | -
ACETOOHBUTREDUCTOISOM-RXN: (R)-2,3-dihydroxy-3-methylpentanoate isomeroreductase;(R)-2,3-dihydroxy-3-methylpentanoate:NADP+ oxidoreductase (isomerizing) | (S)-2-aceto-2-hydroxybutanoate + NADPH + H+ → (R)-2,3-dihydroxy-3-methylpentanoate + NADP+ | system | 1.1.1.86 | WP_002608709.1 | -
DIHYDROXYMETVALDEHYDRAT-RXN: 2,3-dihydroxy-3-methylvalerate hydro-lyase;(R)-2,3-dihydroxy-3-methylpentanoate dehydratase;dihydroxy-acid dehydratase | (R)-2,3-dihydroxy-3-methylpentanoate → (S)-3-methyl-2-oxopentanoate + H2O | system | 4.2.1.9 | WP_008819365.1 | -
BRANCHED-CHAINAMINOTRANSFERILEU-RXN: branched-chain-amino-acid aminotransferase;isoleucine transaminase;L-isoleucine:2-oxoglutarate aminotransferase | 2-oxoglutarate + L-isoleucine ⇌ (S)-3-methyl-2-oxopentanoate + L-glutamate | system | 2.6.1.42 | WP_002605809.1 or WP_009270912.1 | -